AGORA 1.03 Prevotella nigrescens ATCC 33563: Methionine and cysteine metabolism
Organism: Prevotella nigrescens ATCC 33563
7 reactions and 4 genes.

reaction | equation | compartment | EC | gene rule | PMID
AHCYSNS_r: S-adenosylhomocysteine nucleosidase reversible | S-Adenosyl-L-homocysteine + Water <-> Adenine + S-Ribosyl-L-homocysteine | cytosol | 3.2.2.9 | g.28899.CDS.692 and g.28899.CDS.692 | -
RHC: ribosylhomocysteinase | Water + S-Ribosyl-L-homocysteine -> L-homocysteine + D-ribose | cytosol | - | - | -
CYSTS: Cystathionine Beta-Synthase | L-homocysteine + L-serine -> L-cystathionine + Water | cytosol | 4.2.1.22 | - | -
CYSTGL: Cystathionine G-Lyase | L-cystathionine + Water -> 2-Oxobutanoate + L-cysteine + Ammonium | cytosol | 4.4.1.1 | - | -
RHCCE: S-ribosylhomocysteine cleavage enzyme | S-Ribosyl-L-homocysteine -> 4,5-dihydroxy-2,3-pentanedione + L-homocysteine | cytosol | 4.4.1.21 | g.28899.CDS.463 | -
METAT: Methionine Adenosyltransferase | ATP + Water + L-methionine -> S-Adenosyl-L-methionine + hydrogenphosphate + Diphosphate | cytosol | 2.5.1.6 | g.28899.CDS.1193 | -
r0060: L-Serine Ammonia-Lyase Ec:4.3.1.17 | L-serine -> Ammonium + pyruvate | cytosol | - | g.28899.CDS.2257 | -